Chloroalkane and chloroalkene degradation in Clostridium baratii str. Sullivan
Subsystem of 1415775.6 (emmamglass/PATHGENN), a genome-scale metabolic model of Clostridium baratii str. Sullivan. It holds 4 reactions and 6 genes.
The model file names no subsystems; reactions are grouped by the subsystem or pathway that their identifiers have in BiGG, VMH, KEGG or MetaCyc, so a group may be only a fragment of its pathway.
The model names genes by KEGG entries, such as psor:RSJ16_04625. These are probably homologs, not this organism's own genes.

1. Reduced Ferredoxin:Acetylene Oxidoreductase (Atp-Hydrolysing) (rxn06926_c), EC 1.18.6.1
   Ethyne + H2O + ATP + H+ + Reducedferredoxin <-> Ethylene + ADP + Phosphate + Oxidizedferredoxin  (cytosol)
   Genes: psor:RSJ16_04625 or rsq:Rsph17025_0774

2. cis-3-Chloro-2-propene-1-ol:NAD+ oxidoreductase (rxn14089_c), EC 1.1.1.1
   cis-3-Chloro-2-propene-1-ol + NAD <-> cis-3-Chloroallyl aldehyde + NADH + H+  (cytosol)
   Genes: tma:TM0920 or vsc:VSVS12_03338 or dsa:Desal_0467

3. rxn06890 (rxn06890_c), EC 1.2.1.3
   H2O + cis-3-Chloroallyl aldehyde -> cis-3-Chloroacrylic acid + 3 H+  (cytosol)
   Genes: cbv:U729_1455

4. Chloroacetaldehyde:NAD+ oxidoreductase (rxn03598_c), EC 1.2.1.-, 1.2.1.3
   2-Chloroethanal + H2O + NAD <-> Chloroacetic acid + NADH + 2 H+  (cytosol)
   Genes: cbv:U729_1455

Genes: psor:RSJ16_04625, rsq:Rsph17025_0774, tma:TM0920, vsc:VSVS12_03338, dsa:Desal_0467, cbv:U729_1455